A KEGG organism pathway
Organism: Escherichia coli O157:H7 Sakai (EHEC) (Prokaryotes > Bacteria > Enterobacteria > Escherichia)
Derived from the reference map by orthology, which does not show that the pathway is active here.

Reaction sequence 1 (genes listed for only part of it):
1. GTP => Formamidopyrimidine nucleoside triphosphate. GTP + H2O <=> Formamidopyrimidine nucleoside triphosphate (R00428, EC 3.5.4.16). Catalysed by GTP cyclohydrolase IA: folE (ECs_3045).
2. Formamidopyrimidine nucleoside triphosphate => 2,5-Diaminopyrimidine nucleoside triphosphate. Formamidopyrimidine nucleoside triphosphate + H2O <=> 2,5-Diaminopyrimidine nucleoside triphosphate + Formate (R05046, EC 3.5.4.16). Catalysed by GTP cyclohydrolase IA: folE.
3. 2,5-Diaminopyrimidine nucleoside triphosphate <=> 2,5-Diamino-6-(5'-triphosphoryl-3',4'-trihydroxy-2'-oxopentyl)-amino-4-oxopyrimidine (R05048, EC 3.5.4.16). Catalysed by GTP cyclohydrolase IA: folE.
4. 2,5-Diamino-6-(5'-triphosphoryl-3',4'-trihydroxy-2'-oxopentyl)-amino-4-oxopyrimidine => 7,8-Dihydroneopterin 3'-triphosphate. 7,8-Dihydroneopterin 3'-triphosphate + H2O <=> 2,5-Diamino-6-(5'-triphosphoryl-3',4'-trihydroxy-2'-oxopentyl)-amino-4-oxopyrimidine (R04639, EC 3.5.4.16). Catalysed by GTP cyclohydrolase IA: folE.
5. 7,8-Dihydroneopterin 3'-triphosphate => Dihydroneopterin phosphate. 7,8-Dihydroneopterin 3'-triphosphate + H2O <=> Dihydroneopterin phosphate + Diphosphate (R04638, EC 3.6.1.67). Catalysed by dihydroneopterin triphosphate diphosphatase: nudB (ECs_2575).
6. Dihydroneopterin phosphate => 7,8-Dihydroneopterin. Reaction R04621. No gene is listed for this step.
- Alternative to steps 5-6: 7,8-Dihydroneopterin 3'-triphosphate => 7,8-Dihydroneopterin. 7,8-Dihydroneopterin 3'-triphosphate + 3 H2O <=> 7,8-Dihydroneopterin + 3 Orthophosphate (R04620, EC 3.1.3.1). Catalysed by alkaline phosphatase: phoA (ECs_0433).
7. 7,8-Dihydroneopterin => 6-(Hydroxymethyl)-7,8-dihydropterin. 7,8-Dihydroneopterin <=> Glycolaldehyde + 6-(Hydroxymethyl)-7,8-dihydropterin (R03504, EC 4.1.2.25). Catalysed by 7,8-dihydroneopterin aldolase/epimerase/oxygenase: folB (ECs_3941).
8. 6-(Hydroxymethyl)-7,8-dihydropterin => 6-Hydroxymethyl-7,8-dihydropterin diphosphate. ATP + 6-(Hydroxymethyl)-7,8-dihydropterin <=> AMP + 6-Hydroxymethyl-7,8-dihydropterin diphosphate (R03503, EC 2.7.6.3). Catalysed by 2-amino-4-hydroxy-6-hydroxymethyldihydropteridine diphosphokinase: folK (ECs_0146).
9. From the product of step 7: 6-(Hydroxymethyl)-7,8-dihydropterin => Dihydropteroate. 6-(Hydroxymethyl)-7,8-dihydropterin + 4-Aminobenzoate <=> Dihydropteroate + H2O (R03066, EC 2.5.1.15). Catalysed by dihydropteroate synthase: folP (ECs_4056).
10. From the product of step 8: 6-Hydroxymethyl-7,8-dihydropterin diphosphate => Dihydropteroate. 6-Hydroxymethyl-7,8-dihydropterin diphosphate + 4-Aminobenzoate <=> Diphosphate + Dihydropteroate (R03067, EC 2.5.1.15). Catalysed by dihydropteroate synthase: folP.
11. Dihydropteroate => Dihydrofolate. ATP + Dihydropteroate + L-Glutamate <=> ADP + Orthophosphate + Dihydrofolate (R02237, EC 6.3.2.12, 6.3.2.17). Catalysed by dihydrofolate synthase / folylpolyglutamate synthase: folC (ECs_3199).
12. Dihydrofolate <=> Tetrahydrofolate. Tetrahydrofolate + NAD+ <=> Dihydrofolate + NADH + H+ (R00936, EC 1.5.1.3). Catalysed by dihydrofolate reductase: folA (ECs_0051); dihydromonapterin reductase / dihydrofolate reductase: folM (ECs_2312). Alternatively: Tetrahydrofolate + NADP+ <=> Dihydrofolate + NADPH + H+ (R00939, EC 1.5.1.3). Catalysed by dihydrofolate reductase: folA; dihydromonapterin reductase / dihydrofolate reductase: folM.

Reaction sequence 2:
1. GTP => Formamidopyrimidine nucleoside triphosphate. Reaction R00428 (folE), as in step 1 of reaction sequence 1.
2. Formamidopyrimidine nucleoside triphosphate => 2,5-Diaminopyrimidine nucleoside triphosphate. Reaction R05046 (folE), as in step 2 of reaction sequence 1.
3. 2,5-Diaminopyrimidine nucleoside triphosphate => 2,5-Diamino-6-(5'-triphosphoryl-3',4'-trihydroxy-2'-oxopentyl)-amino-4-oxopyrimidine. Reaction R05048 (folE), as in step 3 of reaction sequence 1.
4. 2,5-Diamino-6-(5'-triphosphoryl-3',4'-trihydroxy-2'-oxopentyl)-amino-4-oxopyrimidine => 7,8-Dihydroneopterin 3'-triphosphate. Reaction R04639 (folE), as in step 4 of reaction sequence 1.
5. 7,8-Dihydroneopterin 3'-triphosphate => 6-Carboxy-5,6,7,8-tetrahydropterin. 7,8-Dihydroneopterin 3'-triphosphate + H2O <=> 6-Carboxy-5,6,7,8-tetrahydropterin + Acetaldehyde + Triphosphate (R09959, EC 4.1.2.50). Catalysed by 6-pyruvoyltetrahydropterin/6-carboxytetrahydropterin synthase: queD (ECs_3620).
6. 6-Carboxy-5,6,7,8-tetrahydropterin => 7-Carboxy-7-carbaguanine. 6-Carboxy-5,6,7,8-tetrahydropterin <=> 7-Carboxy-7-carbaguanine + Ammonia (R10002, EC 4.3.99.3). Catalysed by 7-carboxy-7-deazaguanine synthase: queE (ECs_3633).
7. 7-Carboxy-7-carbaguanine => 7-Cyano-7-carbaguanine. 2 ATP + Ammonia + 7-Carboxy-7-carbaguanine <=> 2 AMP + 2 Diphosphate + 7-Cyano-7-carbaguanine (R09978, EC 6.3.4.20). Catalysed by 7-cyano-7-deazaguanine synthase: queC (ECs_0498).
8. 7-Cyano-7-carbaguanine => 7-Aminomethyl-7-carbaguanine. 7-Aminomethyl-7-carbaguanine + 2 NADP+ <=> 7-Cyano-7-carbaguanine + 2 NADPH + 2 H+ (R07605, EC 1.7.1.13). Catalysed by 7-cyano-7-deazaguanine reductase: queF (ECs_3654).

Reaction sequence 3:
1. GTP => (8S)-3',8-Cyclo-7,8-dihydroguanosine 5'-triphosphate. GTP + S-Adenosyl-L-methionine + Reduced acceptor <=> (8S)-3',8-Cyclo-7,8-dihydroguanosine 5'-triphosphate + 5'-Deoxyadenosine + L-Methionine + Acceptor (R09394, EC 4.1.99.22). Catalysed by GTP 3',8-cyclase: moaA (ECs_0859).
2. (8S)-3',8-Cyclo-7,8-dihydroguanosine 5'-triphosphate => Precursor Z. (8S)-3',8-Cyclo-7,8-dihydroguanosine 5'-triphosphate + H2O <=> Precursor Z + Diphosphate (R11372, EC 4.6.1.17). Catalysed by cyclic pyranopterin monophosphate synthase: moaC (ECs_0861).
3. Precursor Z => Molybdopterin. Precursor Z + 2 Thiocarboxy-[sulfur-carrier protein] <=> Molybdopterin + 2 Sulfur-carrier protein (R09395, EC 2.8.1.12). Catalysed by molybdopterin synthase catalytic subunit: moaE (ECs_0863).
4. Molybdopterin => Adenylated molybdopterin. ATP + Molybdopterin <=> Diphosphate + Adenylated molybdopterin (R09726, EC 2.7.7.75). Catalysed by molybdopterin adenylyltransferase: moaB (ECs_0860); molybdopterin adenylyltransferase: mog (ECs_0009).
5. Adenylated molybdopterin => Molybdoenzyme molybdenum cofactor. Adenylated molybdopterin + Molybdate <=> Molybdoenzyme molybdenum cofactor + AMP + H2O (R09735, EC 2.10.1.1). Catalysed by molybdopterin molybdotransferase: moeA (ECs_0905).

Further reactions:
- GTP => 2,5-Diamino-6-(5-phospho-D-ribosylamino)pyrimidin-4(3H)-one. GTP + 4 H2O <=> Formate + 2,5-Diamino-6-(5-phospho-D-ribosylamino)pyrimidin-4(3H)-one + 2 Orthophosphate (R00425, EC 3.5.4.25). Catalysed by GTP cyclohydrolase II: ribA (ECs_1850).
- 7,8-Dihydroneopterin 3'-triphosphate => 6-Pyruvoyltetrahydropterin. 7,8-Dihydroneopterin 3'-triphosphate <=> 6-Pyruvoyltetrahydropterin + Triphosphate (R04286, EC 4.2.3.12). Catalysed by 6-pyruvoyltetrahydropterin/6-carboxytetrahydropterin synthase: queD.
- 7,8-Dihydroneopterin 3'-triphosphate <=> 7,8-Dihydromonapterin 3'-triphosphate (R11082, EC 5.1.99.7). Catalysed by D-erythro-7,8-dihydroneopterin triphosphate epimerase: folX (ECs_3187).
- 7,8-Dihydroneopterin => 7,8-Dihydroxanthopterin. 7,8-Dihydroneopterin + Oxygen <=> 7,8-Dihydroxanthopterin + Formate + Glycolaldehyde (R11037, EC 1.13.11.81). Catalysed by 7,8-dihydroneopterin aldolase/epimerase/oxygenase: folB.
- 7,8-Dihydroneopterin <=> 7,8-Dihydromonapterin (R11073, EC 5.1.99.8). Catalysed by 7,8-dihydroneopterin aldolase/epimerase/oxygenase: folB.
- 7,8-Dihydromonapterin => 5,6,7,8-Tetrahydromonapterin. 5,6,7,8-Tetrahydromonapterin + NADP+ <=> 7,8-Dihydromonapterin + NADPH + H+ (R11019, EC 1.5.1.50). Catalysed by dihydromonapterin reductase / dihydrofolate reductase: folM.
- Dihydrofolate <=> Folate. Dihydrofolate + NAD+ <=> Folate + NADH + H+ (R02235, EC 1.5.1.3). Catalysed by dihydrofolate reductase: folA.
- Folate => Tetrahydrofolate. Tetrahydrofolate + 2 NAD+ <=> Folate + 2 NADH + 2 H+ (R00937, EC 1.5.1.3). Catalysed by dihydrofolate reductase: folA.
- Tetrahydrofolate <=> THF-L-glutamate. ATP + Tetrahydrofolate + L-Glutamate <=> ADP + Orthophosphate + THF-L-glutamate (R00942, EC 6.3.2.17). Catalysed by dihydrofolate synthase / folylpolyglutamate synthase: folC.
- Folate => Tetrahydrofolate. Tetrahydrofolate + 2 NADP+ <=> Folate + 2 NADPH + 2 H+ (R00940, EC 1.5.1.3). Catalysed by dihydrofolate reductase: folA.
- Dihydrofolate <=> Folate. Dihydrofolate + NADP+ <=> Folate + NADPH + H+ (R02236, EC 1.5.1.3). Catalysed by dihydrofolate reductase: folA.
- 7,8-Dihydrobiopterin => Tetrahydrobiopterin. Tetrahydrobiopterin + NADP+ <=> 7,8-Dihydrobiopterin + NADPH + H+ (R11765, EC 1.5.1.3). Catalysed by dihydrofolate reductase: folA.
- Molybdoenzyme molybdenum cofactor => Guanylyl molybdenum cofactor. Molybdoenzyme molybdenum cofactor + GTP <=> Guanylyl molybdenum cofactor + Diphosphate (R11581, EC 2.7.7.77). Catalysed by molybdenum cofactor guanylyltransferase: mobA (ECs_4780).
- Molybdoenzyme molybdenum cofactor => Cytidylyl molybdenum cofactor. Molybdoenzyme molybdenum cofactor + CTP <=> Cytidylyl molybdenum cofactor + Diphosphate (R11582, EC 2.7.7.76). Catalysed by molybdenum cofactor cytidylyltransferase: mocA (ECs_3750).
- Chorismate => 4-Amino-4-deoxychorismate. Chorismate + L-Glutamine <=> 4-Amino-4-deoxychorismate + L-Glutamate (R01716, EC 2.6.1.85). Catalysed by para-aminobenzoate synthetase component II: pabA (ECs_4211); para-aminobenzoate synthetase component I: pabB (ECs_2521).
- 4-Amino-4-deoxychorismate => 4-Aminobenzoate. 4-Amino-4-deoxychorismate <=> 4-Aminobenzoate + Pyruvate (R05553, EC 4.1.3.38). Catalysed by 4-amino-4-deoxychorismate lyase: pabC (ECs_1474).
- THF-polyglutamate <=> THF-polyglutamate. ATP + THF-polyglutamate(n) + L-Glutamate <=> ADP + Orthophosphate + THF-polyglutamate(n+1) (R04241, EC 6.3.2.17). Catalysed by dihydrofolate synthase / folylpolyglutamate synthase: folC.

Compounds on the reference map, across all species:
GTP; Tetrahydrofolate; 5-Phospho-alpha-D-ribose 1-diphosphate; 4-Hydroxybenzoate; Chorismate; Glycolaldehyde; Dihydrobiopterin; Tetrahydrobiopterin; Dihydrofolate; Folate; 4-Aminobenzoate; Sepiapterin; Dihydropteroate; 5,6,7,8-Tetrahydromethanopterin; 6-(Hydroxymethyl)-7,8-dihydropterin; 2,5-Diamino-6-(5-phospho-D-ribosylamino)pyrimidin-4(3H)-one; Pyrimidodiazepine; 7,8-Dihydrobiopterin; THF-polyglutamate; 6-Pyruvoyltetrahydropterin; 6-Lactoyl-5,6,7,8-tetrahydropterin; 6-Hydroxymethyl-7,8-dihydropterin diphosphate; 7,8-Dihydroneopterin; 7,8-Dihydroneopterin 3'-triphosphate; Formamidopyrimidine nucleoside triphosphate; 2,5-Diaminopyrimidine nucleoside triphosphate; Molybdopterin; Dihydroneopterin phosphate; Neopterin; 7,8-Dihydromethanopterin; 2,5-Diamino-6-(5'-triphosphoryl-3',4'-trihydroxy-2'-oxopentyl)-amino-4-oxopyrimidine; Biopterin; THF-L-glutamate; 4-Amino-4-deoxychorismate; 4a-Hydroxytetrahydrobiopterin; 7-Cyano-7-carbaguanine; 7-Aminomethyl-7-carbaguanine; Molybdoenzyme molybdenum cofactor; Precursor Z; Tetrahydrosarcinapterin; Adenylated molybdopterin; Guanylyl molybdenum cofactor; 6-Carboxy-5,6,7,8-tetrahydropterin; 7-Carboxy-7-carbaguanine; L-threo-Tetrahydrobiopterin; 4-(beta-D-Ribofuranosyl)aniline 5'-phosphate; N-[(7,8-Dihydropterin-6-yl)methyl]-4-(beta-D-ribofuranosyl)aniline 5'-phosphate; 7,8-Dihydroneopterin 2'-phosphate; 7,8-Dihydroneopterin 2',3'-cyclic phosphate; 5,6,7,8-Tetrahydromonapterin; 7,8-Dihydromonapterin; 7,8-Dihydroxanthopterin; 7,8-Dihydromonapterin 3'-triphosphate; 4-(beta-D-Ribofuranosyl)phenol 5'-phosphate; (8S)-3',8-Cyclo-7,8-dihydroguanosine 5'-triphosphate; Cytidylyl molybdenum cofactor; Thio-molybdenum cofactor; 6-(1'-Hydroxy-2'-oxopropyl)-tetrahydropterin

The pathway described above: Folate biosynthesis - Escherichia coli O157:H7 Sakai (EHEC)
KEGG pathway ecs00790
Class: Metabolism > Metabolism of cofactors and vitamins

Modules complete in this genome:
- Tetrahydrofolate biosynthesis, GTP => THF (M00126)
- Molybdenum cofactor biosynthesis, GTP => molybdenum cofactor (M00880)
- PreQ1 biosynthesis, GTP => 7-Aminomethyl-7-deazaguanine (M00988)

Related pathways:
- Purine metabolism; Benzoate degradation; Phenylalanine, tyrosine and tryptophan biosynthesis; One carbon pool by folate; Methane metabolism
